Mergem of iABA974 (mergem v1.1.0) (AzizBenA/iABA974_SoF1_GEM): Heavy Metal Tolerance
Organism: an organism or community that the file does not name
5 reactions and 2 genes.
The model file names no subsystems; reactions are grouped by the subsystem or pathway that their identifiers have in BiGG, VMH, KEGG or MetaCyc, so a group may be only a fragment of its pathway.

1. Cadmium  Cd2  transport out via proton antiport  cytosolexternal (CD2t5)
   Cadmium [cytosol] + H+ [periplasm] → Cadmium [extracellular space] + H+ [cytosol]
   Genes: AAFOLC_10360

2. Cadmium  Cd2  transport out via proton antiport  periplasmexternal (CD2t6)
   Cadmium [periplasm] + H+ [periplasm] → Cadmium [extracellular space] + H+ [cytosol]
   Genes: AAFOLC_10360

3. Copper  Cu2  transport out via proton antiport  periplasm (CU2t4pp)
   Copper [cytosol] + H+ [periplasm] + Potassium [periplasm] → Copper [periplasm] + H+ [cytosol] + Potassium [cytosol]
   Genes: AAFOLC_10860

4. Zinc  Zn2  transport out via proton antiport  cytosolexternal (ZN2t5)
   H+ [periplasm] + Zinc [cytosol] → H+ [cytosol] + Zinc [extracellular space]
   Genes: AAFOLC_10360

5. Zinc  Zn2  transport out via proton antiport  periplasmexternal (ZN2t6)
   H+ [periplasm] + Zinc [periplasm] → H+ [cytosol] + Zinc [extracellular space]
   Genes: AAFOLC_10360

Genes: AAFOLC_10360, AAFOLC_10860